One subsystem of AGORA2 Streptococcus mutans NN2025, a genome-scale metabolic model of Streptococcus mutans NN2025, version 2.01: 6 reactions and 6 genes.

- ATP + myo-inositol 1,3,4,6-tetrakisphosphate(8-) => ADP + H+ + myo-inositol 1,3,4,5,6-pentakisphosphate(10-) in the cytosol. ATP:1D-Myo-Inositol-1, 3, 4, 6-Tetrakisphosphate 5-Phosphotransferase (EC 2.7.1.140), encoded by SMUNN2025_RS03285 or WP_002277662.1 or SMUNN2025_RS00605.
- H2O + myo-inositol hexakisphosphate(12-) <=> myo-inositol 1,3,4,5,6-pentakisphosphate(10-) + phosphate in the cytosol. myo-Inositol-hexakisphosphate 6-phosphohydrolase, encoded by SMUNN2025_RS04080.
- H2O + 1D-myo-inositol 1-phosphate(2-) => myo-inositol + phosphate in the cytosol. Myo-Inositol 1-Phosphatase (EC 3.1.3.25), encoded by SMUNN2025_RS04680.
- H2O + 1D-myo-inositol 3-phosphate(2-) => myo-inositol + phosphate in the cytosol. Myo-Inositol 3-Phosphatase (EC 3.1.3.25), encoded by SMUNN2025_RS04680.
- H2O + 1D-myo-inositol 4-phosphate(2-) => myo-inositol + phosphate in the cytosol. Myo-Inositol 4-Phosphatase (EC 3.1.3.25), encoded by SMUNN2025_RS04680.
- ATP + 1-phosphatidyl-1D-myo-inositol 4-phosphate(3-) <=> ADP + H+ + phosphatidylinositol 4,5-bisphosphate in the cytosol. ATP:1-phosphatidyl-1D-myo-inositol-4-phosphate 5-phosphotransferase, encoded by WP_002287373.1.

Genes: SMUNN2025_RS03285, WP_002277662.1, SMUNN2025_RS00605, SMUNN2025_RS04680, SMUNN2025_RS04080, WP_002287373.1

Subsystem: Inositol phosphate metabolism